Glutathione metabolism - Variovorax sp. PAMC 28711
KEGG pathway vaa00480
Organism: Variovorax sp. PAMC 28711 (Prokaryotes > Bacteria > Betaproteobacteria > Variovorax)
The steps and any description are KEGG's general ones. This genome's genes are matched to them by orthology.
Class: Metabolism > Metabolism of other amino acids

[Reactions]
  5-Oxoproline => L-Glutamate. ATP + 5-Oxoproline + 2 H2O <=> ADP + Orthophosphate + L-Glutamate (R00251, EC 3.5.2.9). Catalysed by 5-oxoprolinase (ATP-hydrolysing) subunit A: AX767_14085; 5-oxoprolinase (ATP-hydrolysing) subunit B: AX767_14075; 5-oxoprolinase (ATP-hydrolysing) subunit C: AX767_14080.
  Glutathione => Cys-Gly + L-Glutamate. Glutathione + H2O <=> Cys-Gly + L-Glutamate (R00494, EC 3.4.19.13). Catalysed by gamma-glutamyltranspeptidase / glutathione hydrolase: AX767_14500, ggt (AX767_16035).
  Glutathione + L-Amino acid => (5-L-Glutamyl)-L-amino acid + Cys-Gly. Glutathione + L-Amino acid <=> Cys-Gly + (5-L-Glutamyl)-L-amino acid (R01262, EC 2.3.2.2). Catalysed by gamma-glutamyltranspeptidase / glutathione hydrolase: AX767_14500, ggt.
  R-S-Glutathione => R-S-Cysteinylglycine + L-Glutamate. R-S-Glutathione + H2O <=> R-S-Cysteinylglycine + L-Glutamate (R03916, EC 2.3.2.2). Catalysed by gamma-glutamyltranspeptidase / glutathione hydrolase: AX767_14500, ggt.
  Glutathione <=> Cys-Gly + 5-Oxoproline (R11861, EC 4.3.2.7). Catalysed by glutathione-specific gamma-glutamylcyclotransferase: AX767_03250.

[Modules complete in this genome]
  Glutathione biosynthesis, glutamate => glutathione (M00118)
